Others in Pseudomonas stutzeri A1501
Subsystem of AGORA2 Pseudomonas stutzeri A1501, a genome-scale metabolic model of Pseudomonas stutzeri A1501, version 2.01. It holds 3 reactions and 8 genes.
Reactions are grouped by the subsystem they have in other AGORA2 strains.

1. Malonate decarboxylase (MALDC), EC 4.1.1.89
   Malonate + proton => Acetate + Carbon dioxide  (cytoplasm)
   Genes: PST_RS20515 and PST_RS20495 and unknown genes and PST_RS20500 and unknown gene and PST_RS20505
   MetaNetX MNXR8903

2. NADPH protein-disulfide oxidoreductase (PRODTHLOX)
   Nicotinamide adenine dinucleotide phosphate + Protein dithiol <=> proton + Nicotinamide adenine dinucleotide phosphate - reduced + Protein disulfide  (cytoplasm)
   Genes: PST_RS16945 or PST_RS13585 or PST_RS16425
   MetaNetX MNXR7442

3. Peptide-methionine thioredoxin-disulfide S-oxidoreductase (TRDOXOX)
   Water + Peptide-L-methionine + Oxidized thioredoxin <=> Peptide-L-methionine (R)-S-oxide + Reduced thioredoxin  (cytoplasm)
   Genes: PST_RS12735
   MetaNetX MNXR85179

Genes: PST_RS20515, PST_RS20495, PST_RS20500, PST_RS20505, PST_RS16945, PST_RS13585, PST_RS16425, PST_RS12735